Monobactam biosynthesis - Leptolyngbya sp. PCC 7376
KEGG pathway lep00261
Organism: Leptolyngbya sp. PCC 7376 (Prokaryotes > Bacteria > Cyanobacteriota > Picosynechococcus)
The steps and any description are KEGG's general ones. This genome's genes are matched to them by orthology.
Class: Metabolism > Biosynthesis of other secondary metabolites

Reactions
L-Aspartate => 4-Phospho-L-aspartate. ATP + L-Aspartate <=> ADP + 4-Phospho-L-aspartate (R00480, EC 2.7.2.4). Catalysed by aspartate kinase: Lepto7376_4405.
Sulfate => Adenylyl sulfate. ATP + Sulfate <=> Diphosphate + Adenylyl sulfate (R00529, EC 2.7.7.4). Catalysed by sulfate adenylyltransferase: Lepto7376_1987.
Pyruvate + L-Aspartate 4-semialdehyde => (2S,4S)-4-Hydroxy-2,3,4,5-tetrahydrodipicolinate. L-Aspartate 4-semialdehyde + Pyruvate <=> (2S,4S)-4-Hydroxy-2,3,4,5-tetrahydrodipicolinate + H2O (R10147, EC 4.3.3.7). Catalysed by 4-hydroxy-tetrahydrodipicolinate synthase: Lepto7376_4413.
(2S,4S)-4-Hydroxy-2,3,4,5-tetrahydrodipicolinate => 2,3,4,5-Tetrahydrodipicolinate. 2,3,4,5-Tetrahydrodipicolinate + NAD+ + H2O <=> (2S,4S)-4-Hydroxy-2,3,4,5-tetrahydrodipicolinate + NADH + H+ (R04198, EC 1.17.1.8). Catalysed by 4-hydroxy-tetrahydrodipicolinate reductase: Lepto7376_4176.
(2S,4S)-4-Hydroxy-2,3,4,5-tetrahydrodipicolinate => 2,3,4,5-Tetrahydrodipicolinate. 2,3,4,5-Tetrahydrodipicolinate + NADP+ + H2O <=> (2S,4S)-4-Hydroxy-2,3,4,5-tetrahydrodipicolinate + NADPH + H+ (R04199, EC 1.17.1.8). Catalysed by 4-hydroxy-tetrahydrodipicolinate reductase: Lepto7376_4176.

Other genes on the map
Lepto7376_4414: aspartate semialdehyde dehydrogenase [K00133; EC 1.2.1.11]
